# Cardiolipin Biosynthesis CL(16:1(9Z)/16:1(9Z)/18:1(11Z)/16:0) (SMP0027533, PW028410)

Organism: Homo sapiens
Category: Metabolite Pathway / Metabolic

## Description
Cardiolipin (CL) is an important component of the inner mitochondrial membrane where it constitutes about 20% of the total lipid composition. It is essential for the optimal function of numerous enzymes that are involved in mitochondrial energy metabolism. (Wikipedia) Cardiolipin biosynthesis occurs mainly in the mitochondria, but there also exists an alternative synthesis route for CDP-diacylglycerol that takes place in the endoplasmic reticulum. This second route may supplement this pathway. All membrane-localized enzymes are coloured dark green in the image. First, dihydroxyacetone phosphate (or glycerone phosphate) from glycolysis is used by the cytosolic enzyme glycerol-3-phosphate dehydrogenase [NAD(+)] to synthesize sn-glycerol 3-phosphate. Second, the mitochondrial outer membrane enzyme glycerol-3-phosphate acyltransferase esterifies an acyl-group to the sn-1 position of sn-glycerol 3-phosphate to form 1-acyl-sn-glycerol 3-phosphate (lysophosphatidic acid or LPA). Third, the enzyme 1-acyl-sn-glycerol-3-phosphate acyltransferase converts LPA into phosphatidic acid (PA or 1,2-diacyl-sn-glycerol 3-phosphate) by esterifying an acyl-group to the sn-2 position of the glycerol backbone. PA is then transferred to the inner mitochondrial membrane to continue cardiolipin synthesis. Fourth, magnesium-dependent phosphatidate cytidylyltransferase catalyzes the conversion of PA into CDP-diacylglycerol. Fifth, CDP-diacylglycerol--glycerol-3-phosphate 3-phosphatidyltransferase synthesizes phosphatidylglycerophosphate (PGP). Sixth, phosphatidylglycerophosphatase and protein-tyrosine phosphatase dephosphorylates PGP to form phosphatidylglycerol (PG). Last, cardiolipin synthase catalyzes the synthesis of cardiolipin by transferring a phosphatidyl group from a second CDP-diacylglycerol to PG. It requires a divalent metal cation cofactor.

## Proteins
Phosphatidate cytidylyltransferase 2 (CDS2, O95674); Cardiolipin synthase (CRLS1, Q9UJA2); CDP-diacylglycerol--glycerol-3-phosphate 3-phosphatidyltransferase, mitochondrial (PGS1, Q32NB8); Glycerol-3-phosphate acyltransferase 1, mitochondrial (GPAM, Q9HCL2); Glycerol-3-phosphate dehydrogenase [NAD(+)], cytoplasmic (GPD1, P21695); Phosphatidylglycerophosphatase and protein-tyrosine phosphatase 1 (PTPMT1, Q8WUK0); 1-acyl-sn-glycerol-3-phosphate acyltransferase epsilon (AGPAT5, Q9NUQ2)

## Metabolites
CDP-DG(16:1(9Z)/16:1(9Z)); CDP-DG(18:1(11Z)/16:0); CL(16:1(9Z)/16:1(9Z)/18:1(11Z)/16:0); Coenzyme A; Cytidine monophosphate; Cytidine triphosphate; Dihydroxyacetone phosphate; Glycerol 3-phosphate; Hydrogen Ion; LPA(16:1(9Z)/0:0); NAD; NADH; PA(16:1(9Z)/16:1(9Z)); PG(16:1(9Z)/16:1(9Z)); PGP(16:1(9Z)/16:1(9Z)); Palmitoleyl-CoA; Phosphate; Pyrophosphate; Water

## Steps
1. NADH + Dihydroxyacetone phosphate + Hydrogen Ion => NAD + Glycerol 3-phosphate; catalyst: Glycerol-3-phosphate dehydrogenase [NAD(+)], cytoplasmic (GPD1)
2. Palmitoleyl-CoA + Glycerol 3-phosphate => Coenzyme A + LPA(16:1(9Z)/0:0); catalyst: Glycerol-3-phosphate acyltransferase 1, mitochondrial (GPAM)
3. LPA(16:1(9Z)/0:0) + Palmitoleyl-CoA => Coenzyme A + PA(16:1(9Z)/16:1(9Z)); catalyst: 1-acyl-sn-glycerol-3-phosphate acyltransferase epsilon (AGPAT5)
4. Cytidine triphosphate + PA(16:1(9Z)/16:1(9Z)) => CDP-DG(16:1(9Z)/16:1(9Z)) + Pyrophosphate; catalyst: Phosphatidate cytidylyltransferase 2 (CDS2); EC 2.7.7.41
5. CDP-DG(16:1(9Z)/16:1(9Z)) + Glycerol 3-phosphate => Cytidine monophosphate + PGP(16:1(9Z)/16:1(9Z)); catalyst: CDP-diacylglycerol--glycerol-3-phosphate 3-phosphatidyltransferase, mitochondrial (PGS1); EC 2.7.8.5
6. PGP(16:1(9Z)/16:1(9Z)) + Water => PG(16:1(9Z)/16:1(9Z)) + Phosphate; catalyst: Phosphatidylglycerophosphatase and protein-tyrosine phosphatase 1 (PTPMT1)
7. CDP-DG(18:1(11Z)/16:0) + PG(16:1(9Z)/16:1(9Z)) => Cytidine monophosphate + CL(16:1(9Z)/16:1(9Z)/18:1(11Z)/16:0); catalyst: Cardiolipin synthase (CRLS1)

## Linked pathways
Glycolysis via Dihydroxyacetone phosphate

## References
PMID 16678169, PMID 21173190, PMID 22409430, PMID 18238778, PMID 16460752, PMID 24549054, PMID 7772607, PMID 14702039, PMID 17974005